Opt208964_1_SEED_model (binfalse/BiVeS-SBML): Reactions with no subsystem (part 3 of 3)
Organism: an organism or community that the file does not name
382 reactions and 255 genes.

reaction | equation | compartment | EC | gene rule | PMID
Phosphatidylglycerol synthase (n-C18:1) | CDP-1,2-dioctadec-11-enoylglycerol + Glycerol-3-phosphate ⇌ Phosphatidylglycerophosphate dioctadec-11-enoyl + CMP | cytosol | 2.7.8.5 | 0000000.0.peg.2584 | -
phosphatidylglycerol phosphate phosphatase (n-C18:1) | Phosphatidylglycerophosphate dioctadec-11-enoyl + H2O → H+ + Phosphatidylglycerol dioctadec-11-enoyl + Phosphate | cytosol | 3.1.3.27 | 0000000.0.peg.4049 | -
glycerol-3-phosphate acyltransferase (C18:0) | Octadecanoyl-ACP + Glycerol-3-phosphate → 1-octadecanoyl-sn-glycerol 3-phosphate + ACP | cytosol | 2.3.1.15 | (0000000.0.peg.2969 and 0000000.0.peg.582) or 0000000.0.peg.3673 | -
1-octadecanoyl-sn-glycerol 3-phosphate O-acyltransferase (n-C18:0) | Octadecanoyl-ACP + 1-octadecanoyl-sn-glycerol 3-phosphate → ACP + 1,2-dioctadecanoyl-sn-glycerol 3-phosphate | cytosol | 2.3.1.51 | 0000000.0.peg.2537 | -
Lysophospholipase L1 (2-acylglycerophosphotidate, n-C18:0) (periplasm) | 1-octadecanoyl-sn-glycerol 3-phosphate + H2O ⇌ ocdca + H+ + Glycerol-3-phosphate | cytosol | 3.1.1.5 | (0000000.0.peg.309 or 0000000.0.peg.3301) or (0000000.0.peg.309 or 0000000.0.peg.3301) | -
palmitoyl-glycerol-3-phosphate O-acyltransferase | Palmitoyl-CoA + Glycerol-3-phosphate → 1-hexadecanoyl-sn-glycerol 3-phosphate + CoA | cytosol | 2.3.1.15 | (0000000.0.peg.2969 and 0000000.0.peg.582) or 0000000.0.peg.3673 | -
1-hexadecanoyl-sn-glycerol 3-phosphate O-acyltransferase (n-C16:0) | 1-hexadecanoyl-sn-glycerol 3-phosphate + Palmitoyl-ACP → ACP + 1,2-dihexadecanoyl-sn-glycerol 3-phosphate | cytosol | 2.3.1.51 | 0000000.0.peg.2537 | -
CDP-diacylglycerol synthetase (n-C16:0) | 1,2-dihexadecanoyl-sn-glycerol 3-phosphate + CTP ⇌ PPi + CDP-1,2-dihexadecanoylglycerol | cytosol | 2.7.7.41 | 0000000.0.peg.3651 | -
Phosphatidylglycerol synthase (n-C16:0) | Glycerol-3-phosphate + CDP-1,2-dihexadecanoylglycerol ⇌ Phosphatidylglycerophosphate dihexadecanoyl + CMP | cytosol | 2.7.8.5 | 0000000.0.peg.2584 | -
phosphatidylglycerol phosphate phosphatase (n-C16:0) | H2O + Phosphatidylglycerophosphate dihexadecanoyl → Phosphatidylglycerol dihexadecanoyl + H+ + Phosphate | cytosol | 3.1.3.27 | 0000000.0.peg.4049 | -
Phosphatidylserine syntase (n-C16:0) | L-Serine + CDP-1,2-dihexadecanoylglycerol → H+ + phosphatidylserine dihexadecanoyl + CMP | cytosol | 2.7.8.8 | 0000000.0.peg.4691 | -
Phosphatidylserine decarboxylase (n-C16:0) | 2 H+ + phosphatidylserine dihexadecanoyl ⇌ phosphatidylethanolamine dihexadecanoyl + CO2 | cytosol | 4.1.1.65 | 0000000.0.peg.4954 | -
diacylglycerol kinase (n-C16:0) | ATP + 1,2-Diacyl-sn-glycerol dihexadecanoyl ⇌ 1,2-dihexadecanoyl-sn-glycerol 3-phosphate + ADP | cytosol | 2.7.1.107 | 0000000.0.peg.3603 | -
palmitoyl-1-acylglycerol-3-phosphate O-acyltransferase | Palmitoyl-CoA + 1-hexadecanoyl-sn-glycerol 3-phosphate → 1,2-dihexadecanoyl-sn-glycerol 3-phosphate + CoA | cytosol | 2.3.1.51 | 0000000.0.peg.2537 | -
Lysophospholipase L2 (2-acylglycerophosphotidate, n-C14:1) | H2O + 2-tetradec-7-enoyl-sn-glycerol 3-phosphate ⇌ H+ + Glycerol-3-phosphate + tetradecenoate | cytosol | 3.1.1.5 | 0000000.0.peg.309 or 0000000.0.peg.3301 | -
glycerol-3-phosphate acyltransferase (C14:1) | Tetradecenoyl-ACP + Glycerol-3-phosphate → ACP + 1-tetradec-7-enoyl-sn-glycerol 3-phosphate | cytosol | 2.3.1.15 | (0000000.0.peg.2969 and 0000000.0.peg.582) or 0000000.0.peg.3673 | -
1-tetradec-7-enoyl-sn-glycerol 3-phosphate O-acyltransferase (n-C14:1) | Tetradecenoyl-ACP + 1-tetradec-7-enoyl-sn-glycerol 3-phosphate → ACP + 1,2-ditetradec-7-enoyl-sn-glycerol 3-phosphate | cytosol | 2.3.1.51 | 0000000.0.peg.2537 | -
CDP-diacylglycerol synthetase (n-C14:1) | 1,2-ditetradec-7-enoyl-sn-glycerol 3-phosphate + CTP ⇌ PPi + CDP-1,2-ditetradec-7-enoylglycerol | cytosol | 2.7.7.41 | 0000000.0.peg.3651 | -
Phosphatidylserine syntase (n-C14:1) | L-Serine + CDP-1,2-ditetradec-7-enoylglycerol → H+ + phosphatidylserine ditetradec-7-enoyl + CMP | cytosol | 2.7.8.8 | 0000000.0.peg.4691 | -
Phosphatidylserine decarboxylase (n-C14:1) | 2 H+ + phosphatidylserine ditetradec-7-enoyl ⇌ phosphatidylethanolamine ditetradec-7-enoyl + CO2 | cytosol | 4.1.1.65 | 0000000.0.peg.4954 | -
diacylglycerol kinase (n-C14:1) | 1,2-Diacyl-sn-glycerol ditetradec-7-enoyl + ATP ⇌ ADP + 1,2-ditetradec-7-enoyl-sn-glycerol 3-phosphate | cytosol | 2.7.1.107 | 0000000.0.peg.3603 | -
glycerol-3-phosphate acyltransferase (C12:0) | Glycerol-3-phosphate + Dodecanoyl-ACP → 1-dodecanoyl-sn-glycerol 3-phosphate + ACP | cytosol | 2.3.1.15 | (0000000.0.peg.2969 and 0000000.0.peg.582) or 0000000.0.peg.3673 | -
1-tetradecanoyl-sn-glycerol 3-phosphate O-acyltransferase (n-C12:0) | 1-dodecanoyl-sn-glycerol 3-phosphate + Dodecanoyl-ACP → 1,2-didodecanoyl-sn-glycerol 3-phosphate + ACP | cytosol | 2.3.1.51 | 0000000.0.peg.2537 | -
CDP-diacylglycerol synthetase (n-C12:0) | 1,2-didodecanoyl-sn-glycerol 3-phosphate + CTP ⇌ PPi + CDP-1,2-didodecanoylglycerol | cytosol | 2.7.7.41 | 0000000.0.peg.3651 | -
Phosphatidylserine syntase (n-C12:0) | CDP-1,2-didodecanoylglycerol + L-Serine → H+ + phosphatidylserine didodecanoyl + CMP | cytosol | 2.7.8.8 | 0000000.0.peg.4691 | -
Phosphatidylserine decarboxylase (n-C12:0) | 2 H+ + phosphatidylserine didodecanoyl ⇌ phosphatidylethanolamine didodecanoyl + CO2 | cytosol | 4.1.1.65 | 0000000.0.peg.4954 | -
Phosphatidylglycerol synthase (n-C12:0) | Glycerol-3-phosphate + CDP-1,2-didodecanoylglycerol ⇌ Phosphatidylglycerophosphate didodecanoyl + CMP | cytosol | 2.7.8.5 | 0000000.0.peg.2584 | -
phosphatidylglycerol phosphate phosphatase (n-C14:0) | H2O + Phosphatidylglycerophosphate didodecanoyl → H+ + Phosphate + Phosphatidylglycerol didodecanoyl | cytosol | 3.1.3.27 | 0000000.0.peg.4049 | -
diacylglycerol kinase (n-C12:0) | ATP + 1,2-Diacyl-sn-glycerol didodecanoyl ⇌ 1,2-didodecanoyl-sn-glycerol 3-phosphate + ADP | cytosol | 2.7.1.107 | 0000000.0.peg.3603 | -
Lysophospholipase L1 (2-acylglycerophosphotidate, n-C12:0) (periplasm) | 1-dodecanoyl-sn-glycerol 3-phosphate + H2O ⇌ H+ + ddca + Glycerol-3-phosphate | cytosol | 3.1.1.5 | 0000000.0.peg.309 or 0000000.0.peg.3301 | -
Lysophospholipase L2 (2-acylglycerophosphotidate, n-C16:0) | 2-hexadecanoyl-sn-glycerol 3-phosphate + H2O ⇌ H+ + Glycerol-3-phosphate + Palmitate | cytosol | 3.1.1.5 | 0000000.0.peg.309 or 0000000.0.peg.3301 | -
Lysophospholipase L2 (2-acylglycerophosphotidate, n-C18:0) | 2-octadecanoyl-sn-glycerol 3-phosphate + H2O ⇌ ocdca + H+ + Glycerol-3-phosphate | cytosol | 3.1.1.5 | (0000000.0.peg.309 or 0000000.0.peg.3301) or (0000000.0.peg.309 or 0000000.0.peg.3301) | -
glycerol-3-phosphate acyltransferase (C16:0) | Glycerol-3-phosphate + Palmitoyl-ACP → ACP + 1-hexadecanoyl-sn-glycerol 3-phosphate | cytosol | 2.3.1.15 | (0000000.0.peg.2969 and 0000000.0.peg.582) or 0000000.0.peg.3673 | -
Lysophospholipase L2 (2-acylglycerophosphotidate, n-C14:0) | 2-tetradecanoyl-sn-glycerol 3-phosphate + H2O ⇌ H+ + Glycerol-3-phosphate + Myristic acid | cytosol | 3.1.1.5 | 0000000.0.peg.309 or 0000000.0.peg.3301 | -
glycerol-3-phosphate acyltransferase (C14:0) | Glycerol-3-phosphate + Myristoyl-ACP → 1-tetradecanoyl-sn-glycerol 3-phosphate + ACP | cytosol | 2.3.1.15 | (0000000.0.peg.2969 and 0000000.0.peg.582) or 0000000.0.peg.3673 | -
Lysophospholipase L2 (2-acylglycerophosphotidate, n-C18:1) | 2-octadec-11-enoyl-sn-glycerol 3-phosphate + H2O ⇌ octadecenoate + H+ + Glycerol-3-phosphate | cytosol | 3.1.1.5 | 0000000.0.peg.309 or 0000000.0.peg.3301 | -
fatty-acid--CoA ligase (octadecenoate) | octadecenoate + H+ + ATP + CoA → AMP + Octadecenoyl-CoA + PPi | cytosol | 6.2.1.3 | 0000000.0.peg.1618 or 0000000.0.peg.2557 or (0000000.0.peg.3299 and 0000000.0.peg.3300) or 0000000.0.peg.3859 | -
Lysophospholipase L1 (2-acylglycerophosphoglycerol, n-C18:1) (periplasm) | 1-Acyl-sn-glycero-3-phosphoglycerol octadec-11-enoyl + H2O ⇌ octadecenoate + H+ + Glycerophosphoglycerol | cytosol | 3.1.1.5 | 0000000.0.peg.309 or 0000000.0.peg.3301 | -
Lysophospholipase L2 (2-acylglycerophosphoglycerol, n-C16:0) | H2O + 2-Acyl-sn-glycero-3-phosphoglycerol hexadecanoyl ⇌ H+ + Palmitate + Glycerophosphoglycerol | cytosol | 3.1.1.5 | 0000000.0.peg.309 or 0000000.0.peg.3301 | -
Lysophospholipase L2 (2-acylglycerophosphoethanolamine, n-C16:0) | 2-Acyl-sn-glycero-3-phosphoethanolamine (n-C16:0) + H2O ⇌ H+ + Palmitate + Glycerophosphoethanolamine | cytosol | 3.1.1.5 | 0000000.0.peg.309 or 0000000.0.peg.3301 | -
Lysophospholipase L1 (2-acylglycerophosphoethanolamine, n-C16:0) (periplasm) | H2O + 1-Acyl-sn-glycero-3-phosphoethanolamine hexadecanoyl ⇌ H+ + Palmitate + Glycerophosphoethanolamine | cytosol | 3.1.1.5 | 0000000.0.peg.309 or 0000000.0.peg.3301 | -
Lysophospholipase L1 (2-acylglycerophosphoglycerol, n-C16:0) (periplasm) | 1-Acyl-sn-glycero-3-phosphoglycerol hexadecanoyl + H2O ⇌ H+ + Palmitate + Glycerophosphoglycerol | cytosol | 3.1.1.5 | 0000000.0.peg.309 or 0000000.0.peg.3301 | -
Lysophospholipase L2 (2-acylglycerophosphoglycerol, n-C18:0) | H2O + 2-Acyl-sn-glycero-3-phosphoglycerol octadecanoyl ⇌ ocdca + H+ + Glycerophosphoglycerol | cytosol | 3.1.1.5 | (0000000.0.peg.309 or 0000000.0.peg.3301) or (0000000.0.peg.309 or 0000000.0.peg.3301) | -
Lysophospholipase L2 (2-acylglycerophosphoethanolamine, n-C18:0) | 2-Acyl-sn-glycero-3-phosphoethanolamine (n-C18:0) + H2O ⇌ ocdca + H+ + Glycerophosphoethanolamine | cytosol | 3.1.1.5 | (0000000.0.peg.309 or 0000000.0.peg.3301) or (0000000.0.peg.309 or 0000000.0.peg.3301) | -
Lysophospholipase L2 (2-acylglycerophosphoethanolamine, n-C12:0) | 2-Acyl-sn-glycero-3-phosphoethanolamine dodecanoyl + H2O ⇌ H+ + ddca + Glycerophosphoethanolamine | cytosol | 3.1.1.5 | 0000000.0.peg.309 or 0000000.0.peg.3301 | -
Lysophospholipase L2 (2-acylglycerophosphoethanolamine, n-C14:0) | 2-Acyl-sn-glycero-3-phosphoethanolamine tetradecanoyl + H2O ⇌ H+ + Myristic acid + Glycerophosphoethanolamine | cytosol | 3.1.1.5 | 0000000.0.peg.309 or 0000000.0.peg.3301 | -
Lysophospholipase L1 (2-acylglycerophosphoethanolamine, n-C14:0) (periplasm) | H2O + 1-Acyl-sn-glycero-3-phosphoethanolamine tetradecanoyl ⇌ H+ + Myristic acid + Glycerophosphoethanolamine | cytosol | 3.1.1.5 | 0000000.0.peg.309 or 0000000.0.peg.3301 | -
Lysophospholipase L2 (2-acylglycerophosphoethanolamine, n-C14:1) | H2O + 2-Acyl-sn-glycero-3-phosphoethanolamine tetradec-7-enoyl ⇌ H+ + Glycerophosphoethanolamine + tetradecenoate | cytosol | 3.1.1.5 | 0000000.0.peg.309 or 0000000.0.peg.3301 | -
Lysophospholipase L1 (2-acylglycerophosphoethanolamine, n-C12:0) (periplasm) | 1-Acyl-sn-glycero-3-phosphoethanolamine dodecanoyl + H2O ⇌ H+ + ddca + Glycerophosphoethanolamine | cytosol | 3.1.1.5 | 0000000.0.peg.309 or 0000000.0.peg.3301 | -
Lysophospholipase L1 (2-acylglycerophosphoethanolamine, n-C14:1) (periplasm) | H2O + 1-Acyl-sn-glycero-3-phosphoethanolamine tetradec-7-enoyl ⇌ H+ + Glycerophosphoethanolamine + tetradecenoate | cytosol | 3.1.1.5 | 0000000.0.peg.309 or 0000000.0.peg.3301 | -
Lysophospholipase L2 (2-acylglycerophosphoethanolamine, n-C18:1) | H2O + 2-Acyl-sn-glycero-3-phosphoethanolamine octadec-11-enoyl ⇌ octadecenoate + H+ + Glycerophosphoethanolamine | cytosol | 3.1.1.5 | 0000000.0.peg.309 or 0000000.0.peg.3301 | -
Lysophospholipase L1 (2-acylglycerophosphoethanolamine, n-C18:1) (periplasm) | H2O + L-2-Lysophosphatidylethanolamine ⇌ octadecenoate + H+ + Glycerophosphoethanolamine | cytosol | 3.1.1.5 | 0000000.0.peg.309 or 0000000.0.peg.3301 | -
Lysophospholipase L1 (2-acylglycerophosphoethanolamine, n-C16:1) (periplasm) | H2O + 1-Acyl-sn-glycero-3-phosphoethanolamine hexadec-9-enoyl ⇌ H+ + hexadecenoate + Glycerophosphoethanolamine | cytosol | 3.1.1.5 | 0000000.0.peg.309 or 0000000.0.peg.3301 | -
Lysophospholipase L2 (2-acylglycerophosphoethanolamine, n-C16:1) | 2-Acyl-sn-glycero-3-phosphoethanolamine hexadec-9-enoyl + H2O ⇌ H+ + hexadecenoate + Glycerophosphoethanolamine | cytosol | 3.1.1.5 | 0000000.0.peg.309 or 0000000.0.peg.3301 | -
fatty-acid--CoA ligase (hexadecenoate), peroxisomal | H+ + ATP + hexadecenoate + CoA → Hexadecenoyl-CoA + AMP + PPi | cytosol | 6.2.1.3 | 0000000.0.peg.1618 or 0000000.0.peg.2557 or (0000000.0.peg.3299 and 0000000.0.peg.3300) or 0000000.0.peg.3859 | -
Lysophospholipase L2 (2-acylglycerophosphoglycerol, n-C16:1) | H2O + 2-Acyl-sn-glycero-3-phosphoglycerol hexadec-9-enoyl ⇌ H+ + hexadecenoate + Glycerophosphoglycerol | cytosol | 3.1.1.5 | 0000000.0.peg.309 or 0000000.0.peg.3301 | -
Lysophospholipase L2 (2-acylglycerophosphoglycerol, n-C14:0) | H2O + 2-Acyl-sn-glycero-3-phosphoglycerol tetradecanoyl ⇌ H+ + Myristic acid + Glycerophosphoglycerol | cytosol | 3.1.1.5 | 0000000.0.peg.309 or 0000000.0.peg.3301 | -
Lysophospholipase L1 (2-acylglycerophosphoglycerol, n-C18:0) (periplasm) | H2O + 1-Acyl-sn-glycero-3-phosphoglycerol octadecanoyl ⇌ ocdca + H+ + Glycerophosphoglycerol | cytosol | 3.1.1.5 | (0000000.0.peg.309 or 0000000.0.peg.3301) or (0000000.0.peg.309 or 0000000.0.peg.3301) | -
Lysophospholipase L1 (2-acylglycerophosphoglycerol, n-C14:0) (periplasm) | H2O + 1-Acyl-sn-glycero-3-phosphoglycerol tetradecanoyl ⇌ H+ + Myristic acid + Glycerophosphoglycerol | cytosol | 3.1.1.5 | 0000000.0.peg.309 or 0000000.0.peg.3301 | -
Lysophospholipase L1 (2-acylglycerophosphoglycerol, n-C14:1) (periplasm) | H2O + 1-Acyl-sn-glycero-3-phosphoglycerol tetradec-7-enoyl ⇌ H+ + tetradecenoate + Glycerophosphoglycerol | cytosol | 3.1.1.5 | 0000000.0.peg.309 or 0000000.0.peg.3301 | -
Lysophospholipase L2 (2-acylglycerophosphoglycerol, n-C14:1) | H2O + 2-Acyl-sn-glycero-3-phosphoglycerol tetradec-7-enoyl ⇌ H+ + tetradecenoate + Glycerophosphoglycerol | cytosol | 3.1.1.5 | 0000000.0.peg.309 or 0000000.0.peg.3301 | -
Lysophospholipase L2 (2-acylglycerophosphoglycerol, n-C12:0) | 2-Acyl-sn-glycero-3-phosphoglycerol dodecanoyl + H2O ⇌ H+ + ddca + Glycerophosphoglycerol | cytosol | 3.1.1.5 | 0000000.0.peg.309 or 0000000.0.peg.3301 | -
Lysophospholipase L1 (2-acylglycerophosphoglycerol, n-C12:0) (periplasm) | 1-Acyl-sn-glycero-3-phosphoglycerol dodecanoyl + H2O ⇌ H+ + ddca + Glycerophosphoglycerol | cytosol | 3.1.1.5 | 0000000.0.peg.309 or 0000000.0.peg.3301 | -
Lysophospholipase L1 (2-acylglycerophosphoglycerol, n-C16:1) (periplasm) | 1-Acyl-sn-glycero-3-phosphoglycerol hexadec-9-enoyl + H2O ⇌ H+ + hexadecenoate + Glycerophosphoglycerol | cytosol | 3.1.1.5 | 0000000.0.peg.309 or 0000000.0.peg.3301 | -
Lysophospholipase L2 (2-acylglycerophosphoglycerol, n-C18:1) | H2O + 2-Acyl-sn-glycero-3-phosphoglycerol octadec-11-enoyl ⇌ octadecenoate + H+ + Glycerophosphoglycerol | cytosol | 3.1.1.5 | 0000000.0.peg.309 or 0000000.0.peg.3301 | -
1-octadec-7-enoyl-sn-glycerol 3-phosphate O-acyltransferase (n-C18:1) | 1-octadec-11-enoyl-sn-glycerol 3-phosphate + Octadecenoyl-ACP → ACP + 1,2-dioctadec-11-enoyl-sn-glycerol 3-phosphate | cytosol | 2.3.1.51 | 0000000.0.peg.2537 | -
diacylglycerol kinase (n-C18:1) | ATP + 1,2-Diacyl-sn-glycerol dioctadec-11-enoyl ⇌ 1,2-dioctadec-11-enoyl-sn-glycerol 3-phosphate + ADP | cytosol | 2.7.1.107 | 0000000.0.peg.3603 | -
CDP-diacylglycerol synthetase (n-C18:1) | 1,2-dioctadec-11-enoyl-sn-glycerol 3-phosphate + CTP ⇌ CDP-1,2-dioctadec-11-enoylglycerol + PPi | cytosol | 2.7.7.41 | 0000000.0.peg.3651 | -
Phosphatidylserine syntase (n-C18:1) | CDP-1,2-dioctadec-11-enoylglycerol + L-Serine → phosphatidylserine dioctadec-11-enoyl + H+ + CMP | cytosol | 2.7.8.8 | 0000000.0.peg.4691 | -
Phosphatidylserine decarboxylase (n-C18:1) | phosphatidylserine dioctadec-11-enoyl + 2 H+ ⇌ CO2 + phosphatidylethanolamine dioctadec-11-enoyl | cytosol | 4.1.1.65 | 0000000.0.peg.4954 | -
Phosphatidylserine syntase (n-C14:0) | CDP-1,2-ditetradecanoylglycerol + L-Serine → phosphatidylserine ditetradecanoyl + H+ + CMP | cytosol | 2.7.8.8 | 0000000.0.peg.4691 | -
Phosphatidylserine decarboxylase (n-C14:0) | phosphatidylserine ditetradecanoyl + 2 H+ ⇌ CO2 + phosphatidylethanolamine ditetradecanoyl | cytosol | 4.1.1.65 | 0000000.0.peg.4954 | -
Ferrocytochrome-c:oxygen oxidoreductase | 4 H+ + 4 Cytochrome c2+ + O2 ⇌ 2 H2O + 4 Cytochrome c3+ | cytosol | 1.9.3.1 | (0000000.0.peg.105 and 0000000.0.peg.106 and 0000000.0.peg.108) or (0000000.0.peg.1553 and 0000000.0.peg.1554 and 0000000.0.peg.1555 and 0000000.0.peg.1556 and 0000000.0.peg.1557 and 0000000.0.peg.1558 and 0000000.0.peg.5597 and 0000000.0.peg.5598) or 0000000.0.peg.1857 or 0000000.0.peg.4132 | -
(S,S)-Butane-2,3-diol:NAD+ oxidoreductase | (S,S)-2,3-Butanediol + NAD ⇌ H+ + NADH + (S)-Acetoin | cytosol | 1.1.1.76 | 0000000.0.peg.4152 | -
acyl-CoA dehydrogenase (decanoyl-CoA) | H+ + NADH + (2E)-Decenoyl-CoA → Decanoyl-CoA + NAD | cytosol | 1.3.99.3 | 0000000.0.peg.1632 or 0000000.0.peg.2815 or 0000000.0.peg.4435 or 0000000.0.peg.4976 | -
Lysophospholipase L1 (2-acylglycerophosphoethanolamine, n-C18:0) (periplasm) | H+ + H2O + L-2-Lysophosphatidylethanolamine → ocdca + Glycerophosphoethanolamine | cytosol | 3.1.1.5 | (0000000.0.peg.309 or 0000000.0.peg.3301) or (0000000.0.peg.309 or 0000000.0.peg.3301) | -
hydrogen peroxide reductase (thioredoxin) | trdrd + H2O2 → trdox + 2 H2O | cytosol | 1.11.1.- | 0000000.0.peg.5237 | -
Dihydrolipoamide:NAD+ oxidoreductase | Dihydrolipoamide + NAD ⇌ Lipoamide + H+ + NADH | cytosol | 1.8.1.4 | 0000000.0.peg.1588 or 0000000.0.peg.2250 or 0000000.0.peg.4826 | -
DNA synthesis | 0.6692 dGTP + 0.8807 TTP + 0.6684 dCTP + 0.884 dATP ⇌ DNA_c + 3.1023 PPi | cytosol | - | (0000000.0.peg.1 and 0000000.0.peg.1530 and 0000000.0.peg.1533 and 0000000.0.peg.2 and 0000000.0.peg.3011 and 0000000.0.peg.3168 and 0000000.0.peg.3640 and 0000000.0.peg.3988 and 0000000.0.peg.4232 and 0000000.0.peg.4961 and 0000000.0.peg.4964 and 0000000.0.peg.5047 and 0000000.0.peg.578) or (0000000.0.peg.1 and 0000000.0.peg.1530 and 0000000.0.peg.1533 and 0000000.0.peg.2 and 0000000.0.peg.3011 and 0000000.0.peg.3168 and 0000000.0.peg.3640 and 0000000.0.peg.3988 and 0000000.0.peg.4232 and 0000000.0.peg.4961 and 0000000.0.peg.4964 and 0000000.0.peg.5047 and 0000000.0.peg.578 and 0000000.0.peg.670) | -
FMNH2-dependent monooxygenase (ethanesulfonate) | FMNH2 + O2 + ethanesulfonate → H2O + Sulfite + FMN + Acetaldehyde | cytosol | - | (0000000.0.peg.2598 and 0000000.0.peg.2600) or 0000000.0.peg.3444 | -
FACOAL160ISO_c | H+ + ATP + fa6 + CoA → AMP + PPi + fa6coa | cytosol | 6.2.1.3 | 0000000.0.peg.1618 or 0000000.0.peg.2557 or (0000000.0.peg.3299 and 0000000.0.peg.3300) or 0000000.0.peg.3859 | -
carbamate hydro-lyase | H2O + Cyanate → Carbamate | cytosol | 4.2.1.104 | 0000000.0.peg.2052 | -
Acetamide amidohydrolase | H2O + Acetamide → NH3 + Acetate | cytosol | 3.5.1.4 | 0000000.0.peg.3366 or 0000000.0.peg.3598 | -
malonate decarboxylase | H+ + Malonate → CO2 + Acetate | cytosol | 4.1.1.88, 4.1.1.89 | 0000000.0.peg.209 and 0000000.0.peg.210 and 0000000.0.peg.211 and 0000000.0.peg.212 and 0000000.0.peg.213 and 0000000.0.peg.214 and 0000000.0.peg.215 | -
2-octaprenyl-6-methoxyphenol hydroxylase | 2-Octaprenyl-6-methoxyphenol + O2 → H2O + 2-Octaprenyl-6-methoxy-1,4-benzoquinone | cytosol | - | 0000000.0.peg.5220 | -
PPTT_c | pendp + Isopentenyldiphosphate → all-trans-Hexaprenyl diphosphate + PPi | cytosol | 2.5.1.33 | 0000000.0.peg.4042 | -
trans-hexaprenyltranstransferase_c | all-trans-Hexaprenyl diphosphate + Isopentenyldiphosphate → all-trans-Heptaprenyl diphosphate + PPi | cytosol | 2.5.1.30 | 0000000.0.peg.4042 | -
rxn12008 | Isopentenyldiphosphate + all-trans-Heptaprenyl diphosphate → Farnesylfarnesylgeraniol + PPi | cytosol | 2.5.1.- | 0000000.0.peg.4042 | -
FMNH2-dependent monooxygenase | Isethionate + FMNH2 + O2 → H2O + Sulfite + Glycolaldehyde + FMN | cytosol | 1.14.14.5 | (0000000.0.peg.2598 and 0000000.0.peg.2600) or 0000000.0.peg.3444 | -
4-amino-5-hydroxymethyl-2-methylpyrimidine synthetase | H2O + AIR ⇌ 2 H+ + Phosphate + Toxopyrimidine + Glycolaldehyde + 0.5 O2 | cytosol | - | 0000000.0.peg.4970 | -
2-Acetolactate methylmutase | ALCTT ⇌ 2-Oxo-3-hydroxyisovalerate | cytosol | 5.4.99.3 | 0000000.0.peg.4692 | -
mRNA synthesis | 0.7706 ATP + 0.9496 GTP + 0.6331 UTP + 0.5853 CTP ⇌ mRNA + 2.9386 PPi | cytosol | - | 0000000.0.peg.2626 and 0000000.0.peg.3742 and 0000000.0.peg.4238 and 0000000.0.peg.4270 and 0000000.0.peg.4743 and 0000000.0.peg.577 and 0000000.0.peg.771 | -
D-Mannose-6-phosphate ketol-isomerase | D-mannose-6-phosphate ⇌ D-fructose-6-phosphate | cytosol | 5.3.1.8 | 0000000.0.peg.3551 | -
ATP:D-fructose 6-phosphotransferase | ATP + D-Fructose ⇌ D-fructose-6-phosphate + ADP | cytosol | 2.7.1.1 | 0000000.0.peg.2344 | -
D-Glucose-6-phosphate ketol-isomerase | D-glucose-6-phosphate ⇌ D-fructose-6-phosphate | cytosol | 5.3.1.9 | 0000000.0.peg.4730 | -
aminopeptidase_c | gly-pro-L + H2O → H+ + L-Proline + Glycine | cytosol | - | 0000000.0.peg.2748 or 0000000.0.peg.3083 or 0000000.0.peg.3323 or 0000000.0.peg.3657 or 0000000.0.peg.3830 | -
3-Hydroxy-2-methylpropanoate:NAD+ oxidoreductase | 3-Hydroxyisobutyrate + NAD ⇌ H+ + 3-Oxo-2-methylpropanoate + NADH | cytosol | 1.1.1.35 | 0000000.0.peg.1629 or 0000000.0.peg.1738 or 0000000.0.peg.3014 or 0000000.0.peg.3569 or 0000000.0.peg.5185 or 0000000.0.peg.744 | -
2-Methyl-3-oxopropanoate:NAD+ oxidoreductase (CoA-propanoylating) | 3-Oxo-2-methylpropanoate + NAD + CoA ⇌ Propionyl-CoA + CO2 + NADH | cytosol | 1.2.1.27 | 0000000.0.peg.130 or 0000000.0.peg.3570 or 0000000.0.peg.748 | -
Undecaprenyl-diphospho-N-acetylmuramoyl-N-acetylglucosamine-_c | ATP + NH3 + Undecaprenyl-diphospho-N-acetylmuramoyl-(N-acetylglucosamine)-L-alanyl-D-glutamyl-L-lysyl-D-alanyl-D-alanine → H+ + Phosphate + Undecaprenyl-diphospho-N-acetylmuramoyl-(N-acetylglucosamine)-L-alanyl-D-glutaminyl-L-lysyl-D-alanyl-D-alanine + ADP | cytosol | 6.3.1.2 | 0000000.0.peg.5116 | -
NADPH:protein-disulfide oxidoreductase | NADP + Protein dithiol ⇌ Protein disulfide + H+ + NADPH | cytosol | 1.8.1.8 | 0000000.0.peg.2478 or 0000000.0.peg.4842 | -
nitric oxide, NAD(P)H2:oxygen oxidoreductase | 2 NO + NADH + 2 O2 ⇌ H+ + 2 Nitrate + NAD | cytosol | 1.14.12.17 | 0000000.0.peg.2664 | -
nitric oxide, NADPH2:oxygen oxidoreductase | 2 NO + 2 O2 + NADPH ⇌ H+ + NADP + 2 Nitrate | cytosol | 1.14.12.17 | 0000000.0.peg.2664 | -
FMN-dependent monooxygenase (taurine) | Taurine + FMNH2 + O2 → H2O + Aminoacetaldehyde + Sulfite + FMN | cytosol | 1.14.14.5 | (0000000.0.peg.2598 and 0000000.0.peg.2600) or 0000000.0.peg.3444 | -
succinate dehyrdogenase | Ubiquinone-8 + FADH2 → FAD + Ubiquinol-8 | cytosol | - | 0000000.0.peg.1582 and 0000000.0.peg.1583 and 0000000.0.peg.1584 and 0000000.0.peg.1585 | -
acyl-CoA dehydrogenase (tetradecanoyl-CoA) | H+ + (2E)-Tetradecenoyl-CoA + NADH → Myristoyl-CoA + NAD | cytosol | 1.3.99.3 | 0000000.0.peg.1632 or 0000000.0.peg.2815 or 0000000.0.peg.4435 or 0000000.0.peg.4976 | -
Adenosine 3',5'-bisphosphate 3'(2')-phosphohydrolase | Adenosine 3-5-bisphosphate + H2O → H+ + AMP + Phosphate | cytosol | 3.1.3.7 | 0000000.0.peg.5172 | -
L-Serine hydro-lyase (adding homocysteine) | Homocysteine + L-Serine ⇌ H2O + Cystathionine | cytosol | 4.2.1.22 | 0000000.0.peg.400 | -
FACOAL170anteiso_c | H+ + ATP + fa12 + CoA → fa12coa + AMP + PPi | cytosol | 6.2.1.3 | 0000000.0.peg.1618 or 0000000.0.peg.2557 or (0000000.0.peg.3299 and 0000000.0.peg.3300) or 0000000.0.peg.3859 | -
Ferredoxin:NADP+ oxidoreductase | H+ + NADP + Reducedferredoxin ⇌ Oxidizedferredoxin + NADPH | cytosol | 1.18.1.2 | 0000000.0.peg.3397 or 0000000.0.peg.4615 | -
adenylate kinase (Inorganic triphosphate) | H+ + AMP + Triphosphate ⇌ PPi + ADP | cytosol | 2.7.4.3 | 0000000.0.peg.3686 | -
Undecaprenyl-diphospho-N-acetylmuramoyl-N-acetylglucosamine-_c | ATP + NH3 + Undecaprenyl-diphospho-N-acetylmuramoyl--N-acetylglucosamine-L-ala-D-glu-meso-2-6-diaminopimeloyl-D-ala-D-ala → H+ + Phosphate + Undecaprenyl-diphospho-N-acetylmuramoyl-(N-acetylglucosamine)-L-alanyl-D-glutaminyl-meso-2,6-diaminopimeloyl-D-alanyl-D-alanine + ADP | cytosol | 6.3.1.2 | 0000000.0.peg.5116 | -
FACOAL150ISO_c | H+ + ATP + CoA + fa3 → AMP + PPi + fa3coa | cytosol | 6.2.1.3 | 0000000.0.peg.1618 or 0000000.0.peg.2557 or (0000000.0.peg.3299 and 0000000.0.peg.3300) or 0000000.0.peg.3859 | -
FACOAL150anteiso_c | H+ + ATP + fa4 + CoA → AMP + fa4coa + PPi | cytosol | 6.2.1.3 | 0000000.0.peg.1618 or 0000000.0.peg.2557 or (0000000.0.peg.3299 and 0000000.0.peg.3300) or 0000000.0.peg.3859 | -
guanylate kinase (GMP:dATP) | GMP + dATP ⇌ dADP + GDP | cytosol | 2.7.4.8 | 0000000.0.peg.3373 or 0000000.0.peg.5333 | -
MECDPDH_c | H+ + 2-C-methyl-D-erythritol2-4-cyclodiphosphate + NADH → H2O + NAD + 1-Hydroxy-2-methyl-2-butenyl 4-diphosphate | cytosol | - | 0000000.0.peg.3802 | -
acyl-CoA dehydrogenase (hexadecanoyl-CoA) | (2E)-Hexadecenoyl-CoA + H+ + NADH → Palmitoyl-CoA + NAD | cytosol | 1.3.99.3 | 0000000.0.peg.1632 or 0000000.0.peg.2815 or 0000000.0.peg.4435 or 0000000.0.peg.4976 | -
3-Phospho-D-glyceroyl phosphate phosphohydrolase | H2O + 1,3-Bisphospho-D-glycerate → 2 H+ + Phosphate + 3-Phosphoglycerate | cytosol | 3.6.1.7 | 0000000.0.peg.955 | -
FACOAL140ISO_c | H+ + ATP + fa1 + CoA → AMP + PPi + fa1coa | cytosol | 6.2.1.3 | 0000000.0.peg.1618 or 0000000.0.peg.2557 or (0000000.0.peg.3299 and 0000000.0.peg.3300) or 0000000.0.peg.3859 | -
acyl-CoA dehydrogenase (dodecanoyl-CoA) | H+ + (2E)-Dodecenoyl-CoA + NADH → Lauroyl-CoA + NAD | cytosol | 1.3.99.3 | 0000000.0.peg.1632 or 0000000.0.peg.2815 or 0000000.0.peg.4435 or 0000000.0.peg.4976 | -
FMN-dependent monooxygenase (hexanesulfonate) | FMNH2 + hexanesulfonate + O2 → hexanal + H2O + Sulfite + FMN | cytosol | - | (0000000.0.peg.2598 and 0000000.0.peg.2600) or 0000000.0.peg.3444 | -
3-Oxooctodecanoyl-ACP:malonyl-[acyl-carrier-protein] C-acyltransferase (decarboxylating) | H+ + hexadecanoyl-acp + Malonyl-acyl-carrierprotein- → ACP + CO2 + 3-Oxooctodecanoyl-ACP | cytosol | 2.3.1.0 | 0000000.0.peg.2965 | -
3-Hydroxyoctodecanoyl-ACP:NADP+ oxidoreductase | H+ + 3-Oxooctodecanoyl-ACP + NADPH ⇌ NADP + 3-Hydroxyoctodecanoyl-ACP | cytosol | 1.1.1.0 | 0000000.0.peg.2967 | -
trans-Octodec-2-enoyl-ACP hydro-lyase | 3-Hydroxyoctodecanoyl-ACP ⇌ H2O + trans-Octodec-2-enoyl-ACP | cytosol | 4.2.1.0 | 0000000.0.peg.3645 | -
trans-Octodec-2-enoyl-ACP:NAD+ oxidoreductase (A-specific) | H+ + NADH + trans-Octodec-2-enoyl-ACP → Octodecanoyl-ACP + NAD | cytosol | 1.3.1.0 | 0000000.0.peg.1807 | -
Precorrin 3A + Oxygen <=> Precorrin 3B | Precorrin 3A + 0.5 O2 ⇌ Precorrin 3B | cytosol | - | 0000000.0.peg.2906 | -
NG,NG-Dimethyl-L-arginine dimethylamidohydrolase | NG,NG-Dimethyl-L-arginine + H2O → (CH3)2NH + Citrulline | cytosol | 3.5.3.18 | 0000000.0.peg.1196 | -
acyl-CoA dehydrogenase (octanoyl-CoA) | H+ + NADH + (2E)-Octenoyl-CoA → NAD + Octanoyl-CoA | cytosol | 1.3.99.3 | 0000000.0.peg.1632 or 0000000.0.peg.2815 or 0000000.0.peg.4435 or 0000000.0.peg.4976 | -
NCAIR synthetase and NCAIR mutase | ATP + AIR + H2CO3 → 5'-Phosphoribosyl-4-carboxy-5-aminoimidazole + H+ + Phosphate + ADP | cytosol | - | 0000000.0.peg.5422 and 0000000.0.peg.5423 | -
iron (III) dicitrate transport via ABC system | fe3 [extracellular space] + 2 Citrate [extracellular space] + ATP [cytosol] + H2O [cytosol] → fe3 [cytosol] + H+ [cytosol] + 2 Citrate [cytosol] + Phosphate [cytosol] + ADP [cytosol] | several | - | 0000000.0.peg.3900 | -
citrate hydro-lyase | Citrate ⇌ Isocitrate | cytosol | 4.2.1.3 | 0000000.0.peg.1563 or 0000000.0.peg.1788 | -
2-Methylpropanoyl-CoA:oxygen 2,3-oxidoreductase | 2 Isobutyryl-CoA + O2 → 2 Methacrylyl-CoA + 2 H2O | cytosol | 1.3.99.2 | 0000000.0.peg.2552 | -
FMNH2-dependent monooxygenase (sulfoacetate) | Sulfoacetate + FMNH2 + O2 → H2O + Glyoxalate + Sulfite + FMN | cytosol | - | (0000000.0.peg.2598 and 0000000.0.peg.2600) or 0000000.0.peg.3444 | -
FACOAL170ISO_c | H+ + ATP + CoA + fa11 → AMP + fa11coa + PPi | cytosol | 6.2.1.3 | 0000000.0.peg.1618 or 0000000.0.peg.2557 or (0000000.0.peg.3299 and 0000000.0.peg.3300) or 0000000.0.peg.3859 | -
EX H e | H+ ⇌ H_b | extracellular space | - | - | -
EX Lipoamide e | Lipoamide_e ⇌ Lipoamide | extracellular space | - | - | -
biotin-carboxyl-carrier-protein:carbon-dioxide ligase (ADP-forming) | ATP + Holo-[carboxylase] + H2CO3 ⇌ H+ + Phosphate + Carboxybiotin-carboxyl-carrier protein + ADP | cytosol | 6.3.4.14 | 0000000.0.peg.4844 and 0000000.0.peg.4845 | -
Acetyl-CoA:carbon-dioxide ligase (ADP-forming) | Carboxybiotin-carboxyl-carrier protein + Acetyl-CoA ⇌ Holo-[carboxylase] + Malonyl-CoA | cytosol | 6.4.1.2 | 0000000.0.peg.3112 and 0000000.0.peg.3639 | -
glycogen synthase (ADPGlc) | ADPglucose + glycogen(n-1) ⇌ ADP + Glycogen | cytosol | 2.4.1.21 | 0000000.0.peg.2165 | -
cpd00155 phosphorylase | H+ + Phosphate + Glycogen ⇌ Glucose-1-phosphate + glycogen(n-1) | cytosol | 2.4.1.1 | 0000000.0.peg.2144 | -